One subsystem of AGORA2 Acinetobacter baumannii AB TG19617, a genome-scale metabolic model of Acinetobacter baumannii AB TG19617, version 2.01: 25 reactions and 32 genes.

reaction | equation | compartment | EC | gene rule | PMID
alcohol dehydrogenase (ethanol) | Ethanol + NAD+ <=> Acetaldehyde + H+ + NADH | cytosol | 1.1.1.1, 1.1.1.71 | B770_RS0116450 or B770_RS0107605 or B770_RS0103610 | -
Aldehyde Dehydrogenase (Acetaldehyde, NAD) | Acetaldehyde + H2O + NAD+ => Acetate + 2 H+ + NADH | cytosol | 1.2.1.3, 1.2.1.5 | B770_RS0115175 or B770_RS0110670 or B770_RS0114205 or B770_RS0103625 or B770_RS0118295 or B770_RS0106460 | -
Acetyl Coenzyme A Synthetase | Acetate + ATP + CoA => Acetyl-CoA + AMP + Diphosphate | cytosol | 6.2.1.1 | B770_RS0108240 | -
pyruvate dehydrogenase (dihydrolipoamide) reversible | S-Acetyldihydrolipoamide + CoA <=> Acetyl-CoA + dihydrolipoamide | cytosol | 2.3.1.12 | B770_RS0108150 or B770_RS0101230 | -
pyruvate dehydrogenase (dihydrolipoamide dehydrogenase) | dihydrolipoamide + NAD+ => H+ + lipoamide + NADH | cytosol | 1.8.1.4 | B770_RS0117525 or B770_RS0116365 or B770_RS0101235 | -
Thiamin diphosphate carboxylase | Acetaldehyde + Thiamine diphosphate <=> Hydroxy ethyl Thiamin diphosphate | cytosol | - | B770_RS0115165 | -
aldehyde dehydrogenase D glyceraldehyde NAD | D-Glyceraldehyde + H2O + NAD+ => D-glycerate + 2 H+ + NADH | cytosol | - | B770_RS0114205 or B770_RS0103625 or B770_RS0110670 or B770_RS0115175 or B770_RS0106460 or B770_RS0118295 | -
Enolase | D-Glycerate 2-phosphate <=> H2O + Phosphoenolpyruvate | cytosol | 4.2.1.11 | 1221273.3.429_3.peg | -
Pyruvate Kinase | ADP + H+ + Phosphoenolpyruvate => ATP + Pyruvate | cytosol | 2.7.1.40 | - | -
L-Lactate Dehydrogenase | L-lactate + NAD+ <=> H+ + NADH + Pyruvate | cytosol | 1.1.1.27 | B770_RS0112830 | -
phosphoenolpyruvate synthase | ATP + H2O + Pyruvate => AMP + 2 H+ + Phosphoenolpyruvate + phosphate | cytosol | 2.7.9.2 | B770_RS0103940 | -
fructose-1-phosphate kinase | ATP + D-Fructose 1-phosphate => ADP + D-Fructose 1,6-bisphosphate + H+ | cytosol | 2.7.1.56 | B770_RS0102435 and unknown gene | -
Fructose-Bisphosphate Aldolase | D-Fructose 1,6-bisphosphate <=> Dihydroxyacetone phosphate + Glyceraldehyde 3-phosphate | cytosol | 4.1.2.13 | 1221273.3.99_5.peg | -
Triose-Phosphate Isomerase | Dihydroxyacetone phosphate <=> Glyceraldehyde 3-phosphate | cytosol | 5.3.1.1 | 1221273.3.1972_45.peg | -
Glyceraldehyde-3-Phosphate Dehydrogenase | Glyceraldehyde 3-phosphate + NAD+ + phosphate <=> 3-Phospho-D-glyceroyl phosphate + H+ + NADH | cytosol | 1.2.1.12, 1.2.1.59 | 1221273.3.2138_13.peg or 1221273.3.979_11.peg | -
D-Glyceraldehyde-3-phosphate:NADP+ oxidoreductase(phosphorylating) | Glyceraldehyde 3-phosphate + NADP+ + phosphate <=> 3-Phospho-D-glyceroyl phosphate + H+ + NADPH | cytosol | 1.2.1.13, 1.2.1.59 | 1221273.3.2138_13.peg or 1221273.3.3138_15.peg | -
Phosphoglycerate Kinase | 3-Phospho-D-glycerate + ATP <=> 3-Phospho-D-glyceroyl phosphate + ADP | cytosol | 2.7.2.3 | 1221273.3.97_30.peg | -
Fructose-Bisphosphatase | D-Fructose 1,6-bisphosphate + H2O => D-Fructose 6-phosphate + phosphate | cytosol | 3.1.3.11 | 1221273.3.3075_8.peg | -
beta-D-Glucose 6-phosphate ketol-isomerase | beta-D-glucose 6-phosphate <=> D-Fructose 6-phosphate | cytosol | 5.3.1.9 | B770_RS0112855 | -
Glucose-6-Phosphate Isomerase | D-Glucose 6-phosphate <=> D-Fructose 6-phosphate | cytosol | 5.3.1.9 | 1221273.3.2519_27.peg | -
Phosphoenolpyruvate Carboxykinase (GTP) | GTP + Oxaloacetate => CO2 + GDP + Phosphoenolpyruvate | cytosol | 4.1.1.32 | 1221273.3.2999_21.peg | -
Phosphofructokinase | ATP + D-Tagatose 6-phosphate => ADP + H+ + D-Tagatose 1,6-biphosphate | cytosol | 2.7.1.11 | B770_RS0102435 and unknown gene | -
Phosphoglycerate Mutase | D-Glycerate 2-phosphate <=> 3-Phospho-D-glycerate | cytosol | 5.4.2.1, 5.4.2.11, 5.4.2.12 | 1221273.3.1091_34.peg | -
Phosphoglucomutase | D-Glucose 1-phosphate <=> D-Glucose 6-phosphate | cytosol | 5.4.2.2, 5.4.2.5, 5.4.2.8 | B770_RS0118830 | -
alpha-D-Glucose 6-phosphate ketol-isomerase | D-Glucose 6-phosphate <=> beta-D-glucose 6-phosphate | cytosol | 5.3.1.9 | B770_RS0112855 | -

Genes: B770_RS0108240, B770_RS0116450, B770_RS0107605, B770_RS0103610, B770_RS0115175, B770_RS0110670, B770_RS0114205, B770_RS0103625, B770_RS0118295, B770_RS0106460, 1221273.3.429_3.peg, 1221273.3.99_5.peg, 1221273.3.3075_8.peg, B770_RS0102435, B770_RS0112855, 1221273.3.2138_13.peg, 1221273.3.979_11.peg, 1221273.3.3138_15.peg, B770_RS0112830, B770_RS0108150, B770_RS0101230, B770_RS0117525, B770_RS0116365, B770_RS0101235, 1221273.3.2999_21.peg, 1221273.3.2519_27.peg, 1221273.3.97_30.peg, 1221273.3.1091_34.peg, B770_RS0118830, B770_RS0103940, B770_RS0115165, 1221273.3.1972_45.peg

Subsystem: Glycolysis/gluconeogenesis